One subsystem of AGORA2 Salmonella enterica subsp enterica serovar Agona str 32 A 00, a genome-scale metabolic model of Salmonella enterica subsp enterica serovar Agona str 32 A 00, version 2.01: 12 reactions and 3 genes.

reaction | equation | compartment | EC | gene rule | PMID
Dihydrouracil Dehydrogenase (NADP) (5,6-dihydro-fluorouracil) | 5,6-Dihydro-5-fluorouracil + Nicotinamide adenine dinucleotide phosphate <=> 5-Fluorouracil + proton + Nicotinamide adenine dinucleotide phosphate - reduced | cytosol | - | 1265646.3.4076_36.peg | -
5-aminosalicylic acid acetylation | 5-Aminosalicylic Acid (Mesalamine) + Acetyl-CoA => N-Acetyl-5-Aminosalicylic Acid + Coenzyme A | cytosol | - | 1265646.3.1402_48.peg | -
Chloramphenicol Microbiota nitroreduction, periplasmatic | Chloramphenicol [periplasm] + proton [cytosol] + Nicotinamide adenine dinucleotide phosphate - reduced [cytosol] <=> Water [cytosol] + Nicotinamide adenine dinucleotide phosphate [cytosol] + Nitrosochloramphenicol [periplasm] | several | - | - | -
Cytochrome Cbb3 oxidase (Ubiquinol), periplasmatic | 4 proton [cytosol] + 0.5 O2 [cytosol] + Ubiquinol-8 [cytosol] => Water [cytosol] + 4 proton [periplasm] + Ubiquinone-8 [cytosol] | several | - | - | -
Clonazepam Microbiota nitroreduction, periplasmatic | Clonazepam [periplasm] + 3 proton [cytosol] + 3 Nicotinamide adenine dinucleotide phosphate - reduced [cytosol] <=> 7-Aminoclonazepam [periplasm] + 2 Water [cytosol] + 3 Nicotinamide adenine dinucleotide phosphate [cytosol] | several | - | - | -
Cytosine Deaminase (5-Fluorocytosine) | 5-Fluorocytosine + Water + proton => 5-Fluorouracil + Ammonium | cytosol | - | 1265646.3.640.peg | -
H+/K+ Gastric/Non-Gastric P-ATPase And ABC ATPase, periplasmatic | ATP [cytosol] + Water [cytosol] + potassium [periplasm] => ADP [cytosol] + proton [periplasm] + potassium [cytosol] + hydrogenphosphate [cytosol] | several | 3.6.3.10, 3.6.3.12 | - | -
5-aminosalicylic acid acetylation | Acetyl-CoA + Isoniazid <=> N-Acetylisoniazid + Coenzyme A | cytosol | - | 1265646.3.1402_48.peg | -
Nitrazepam Microbiota nitroreduction, periplasmatic | 3 proton [periplasm] + 3 Nicotinamide adenine dinucleotide phosphate - reduced [cytosol] + Nitrazepam, Benzalin, Neozepam [periplasm] <=> 7-Amino Nitrozepam [periplasm] + 2 Water [periplasm] + 3 Nicotinamide adenine dinucleotide phosphate [cytosol] | several | - | - | -
Selenate reductase (2-demethylmenaquinone), periplasmatic | 2-Demethylmenaquinol 8 [cytosol] + selenate [periplasm] => 2-Demethylmenaquinone 8 [cytosol] + Water [periplasm] + selenite [periplasm] | several | - | - | -
Selenate reductase (Menaquinol), periplasmatic | Menaquinol 8 [cytosol] + selenate [periplasm] => Water [periplasm] + Menaquinone 8 [cytosol] + selenite [periplasm] | several | - | - | -
NAD(P) transhydrogenase, periplasmatic | 2 proton [periplasm] + Nicotinamide adenine dinucleotide - reduced [cytosol] + Nicotinamide adenine dinucleotide phosphate [cytosol] => 2 proton [cytosol] + Nicotinamide adenine dinucleotide [cytosol] + Nicotinamide adenine dinucleotide phosphate - reduced [cytosol] | several | 1.6.1.1 | - | -

Subsystem: Drug metabolism